AGORA 1.03 Bifidobacterium longum longum JDM301: Folate metabolism
Organism: Bifidobacterium longum longum JDM301
25 reactions and 17 genes.

1. 4-amino-4-deoxychorismate synthase (ADCS), EC 2.6.1.85
   chorismate + L-glutamine => 4-amino-4-deoxychorismate + L-glutamate(1-)  (cytosol)
   Genes: 759350.9.peg.375 or (759350.9.peg.51 or 759350.9.peg.417)

2. 4-aminobenzoate synthase (ADCL), EC 4.1.3.38
   4-amino-4-deoxychorismate => 4-Aminobenzoate + H+ + pyruvate  (cytosol)
   Genes: 759350.9.peg.374

3. dihydropteroate synthase (DHPS)
   2-Amino-4-hydroxy-6-hydroxymethyl-7,8-dihydropteridine + 4-Aminobenzoate => Dihydropteroate + H2O  (cytosol)
   Genes: 759350.9.peg.1682

4. dihydrofolate synthase (DHFS), EC 6.3.2.12, 6.3.2.17
   ATP + Dihydropteroate + L-glutamate(1-) => ADP + 7,8-Dihydrofolate + H+ + phosphate  (cytosol)
   Genes: 759350.9.peg.1304 and 759350.9.peg.1304

5. dihydrofolate reductase (DHFOR2)
   7,8-Dihydrofolate + NADP+ <=> Folate + NADPH  (cytosol)
   Genes: 759350.9.peg.1711

6. Dihydrofolate Reductase (DHFR), EC 1.5.1.3
   7,8-Dihydrofolate + H+ + NADPH <=> NADP+ + 5,6,7,8-Tetrahydrofolate  (cytosol)
   Genes: 759350.9.peg.1711

7. Folylpolyglutamate Synthetase (FPGS)
   ATP + 4 L-glutamate(1-) + 5,6,7,8-Tetrahydrofolate => pentaglutamyl folate (THF) + ADP + 3 H2O + H+ + phosphate  (cytosol)
   Genes: 759350.9.peg.1244

8. TetrahydrofolateL-glutamate gamma-ligase (ADP-forming) (FPGS_tm), EC 6.3.2.17
   ATP + L-glutamate(1-) + 5,6,7,8-Tetrahydrofolate => ADP + H+ + phosphate + Tetrahydrofolyl-[Glu](2)  (cytosol)
   Genes: 759350.9.peg.1304 and 759350.9.peg.1304

9. Formate-Tetrahydrofolate Ligase (FTHFL)
   ATP + Formate + 5,6,7,8-Tetrahydrofolate => 10-Formyltetrahydrofolate + ADP + phosphate  (cytosol)
   Genes: 759350.9.peg.170

10. Folylpolyglutamate Synthetase (10Fthf) (FPGS7)
   10-Formyltetrahydrofolate + ATP + 4 L-glutamate(1-) => 10-formyltetrahydrofolate-[Glu](5) + ADP + 3 H2O + H+ + phosphate  (cytosol)
   Genes: 759350.9.peg.1304 and 759350.9.peg.1304

11. Methenyltetrahydrofolate Cyclohydrolase (MTHFC), EC 1.5.1.15, 3.5.4.9
   H2O + 5,10-Methenyltetrahydrofolate <=> 10-Formyltetrahydrofolate + H+  (cytosol)
   Genes: (759350.9.peg.740 and 759350.9.peg.740) or 759350.9.peg.170

12. dihydropteroate synthase (DHPS2), EC 2.5.1.15
   4-Aminobenzoate + 6-hydroxymethyl-dihydropterin pyrophosphate => Dihydropteroate + Diphosphate  (cytosol)
   Genes: 759350.9.peg.1612

13. dihydropteroate synthase (FOLD3), EC 2.5.1.15
   2-Amino-4-hydroxy-6-hydroxymethyl-7,8-dihydropteridine diphosphate + 4-Aminobenzoate => Dihydropteroate + Diphosphate  (cytosol)
   Genes: 759350.9.peg.1682

14. alkaline phosphatase (Dihydroneopterin) (AKP1), EC 3.1.3.1
   7,8-dihydroneopterin 3-triphosphate(4-) + 3 H2O => Dihydroneopterin + 2 H+ + 3 phosphate  (cytosol)
   Genes: 759350.9.peg.128

15. dihydroneopterin aldolase (DHNPA)
   Dihydroneopterin => 2-Amino-4-hydroxy-6-hydroxymethyl-7,8-dihydropteridine + glycolaldehyde  (cytosol)
   Genes: 759350.9.peg.1681

16. dihydroneopterin aldolase (DHNPA2)
   Dihydroneopterin => 6-hydroxymethyl dihydropterin + glycolaldehyde  (cytosol)
   Genes: 759350.9.peg.1611

17. 6-hydroxymethyl-dihydropterin pyrophosphokinase (HPPK2), EC 2.7.6.3
   6-hydroxymethyl dihydropterin + ATP => 6-hydroxymethyl-dihydropterin pyrophosphate + AMP + H+  (cytosol)
   Genes: 759350.9.peg.1611

18. 5-Formethyltetrahydrofolate Cyclo-Ligase (FTHFCL), EC 6.3.3.2
   5-formyltetrahydrofolate(2-) + ATP => ADP + 5,10-Methenyltetrahydrofolate + phosphate  (cytosol)
   Genes: 759350.9.peg.1833

19. Methylenetetrahydrofolate Dehydrogenase (NADP) (MTHFD), EC 1.5.1.5
   5,10-Methylenetetrahydrofolate + NADP+ <=> 5,10-Methenyltetrahydrofolate + NADPH  (cytosol)
   Genes: 759350.9.peg.740 and 759350.9.peg.740

20. methylenetetrahydrofolate reductase NADPH2 (METFR)
   5-Methyltetrahydrofolate + NADP+ <=> 2 H+ + 5,10-Methylenetetrahydrofolate + NADPH  (cytosol)
   Genes: 759350.9.peg.975

21. 5-Methyltetrahydrofolate:NAD+ Oxidoreductase / Ec:1.5.1.20 (r0792)
   5-Methyltetrahydrofolate + NAD+ <=> 2 H+ + 5,10-Methylenetetrahydrofolate + NADH  (cytosol)
   Genes: 759350.9.peg.975

22. GTP 7, 8-8, 9-Dihydrolase (r0120), EC 3.5.4.16
   GTP + H2O => Formamidopyrimidine nucleoside triphosphate  (cytosol)
   Genes: 759350.9.peg.1683

23. Formamidopyrimidine Nucleoside Triphosphate 7, 8-8, 9-Dihydrolase (r0775), EC 3.5.4.16
   Formamidopyrimidine nucleoside triphosphate + H2O => 2,5-Diaminopyrimidine nucleoside triphosphate + Formate + H+  (cytosol)
   Genes: 759350.9.peg.1683

24. GTP 7, 8-8, 9-Dihydrolase (r0777), EC 3.5.4.16
   2,5-Diaminopyrimidine nucleoside triphosphate => 2,5-Diamino-6-(5-triphosphoryl-3,4-trihydroxy-2-oxopentyl)- amino-4-oxopyrimidine  (cytosol)
   Genes: 759350.9.peg.1683

25. 2-Amino-4-Hydroxy-6- (Erythro-1, 2, 3-Trihydroxypropyl) Dihydropteridine Triphosphate 7, 8-8, 9-Dihydrolase (r0708), EC 3.5.4.16
   7,8-dihydroneopterin 3-triphosphate(4-) + H2O => 2,5-Diamino-6-(5-triphosphoryl-3,4-trihydroxy-2-oxopentyl)- amino-4-oxopyrimidine  (cytosol)
   Genes: 759350.9.peg.1683